Organism: Bos taurus
Category: Metabolic
Propagated by homology from PW036680

Description:
A triglyceride (TG, triacylglycerol, TAG, or triacylglyceride) is an ester derived from glycerol and three fatty acids. Triglycerides are the main constituents of body fat in humans and other animals, as well as vegetable fat. They are also present in the blood to enable the bidirectional transference of adipose fat and blood glucose from the liver, and are a major component of human skin oils (Wikipedia). De novo biosynthesis of triglycerides is also known as the phosphatidic acid pathway, and it is mainly associated with the liver and adipose tissue. All membrane-localized enzymes are coloured dark green in the image. First, dihydroxyacetone phosphate (or glycerone phosphate) from glycolysis is used by the cytosolic enzyme glycerol-3-phosphate dehydrogenase [NAD(+)] to synthesize sn-glycerol 3-phosphate. Second, the mitochondrial outer membrane enzyme glycerol-3-phosphate acyltransferase esterifies an acyl-group to the sn-1 position of sn-glycerol 3-phosphate to form 1-acyl-sn-glycerol 3-phosphate (lysophosphatidic acid or LPA). The next three steps are localized to the endoplasmic reticulum membrane. The enzyme 1-acyl-sn-glycerol-3-phosphate acyltransferase converts LPA into phosphatidic acid (1,2-diacyl-sn-glycerol 3-phosphate) by esterifying an acyl-group to the sn-2 position of the glycerol backbone. Next, magnesium-dependent phosphatidate phosphatase catalyzes the conversion of phosphatidic acid into diacylglycerol. Last, the enzyme diacylglycerol O-acyltransferase synthesizes triacylglycerol from diacylglycerol and a fatty acyl-CoA.

Reactions and transport:
1. NADH + Dihydroxyacetone phosphate + Hydrogen Ion => NAD + Glycerol 3-phosphate; enzyme: Glycerol-3-phosphate dehydrogenase [NAD(+)], cytoplasmic (GPD1)
2. Heneicosanoyl-CoA + Glycerol 3-phosphate => Coenzyme A + LPA(21:0/0:0); enzyme: Dihydroxyacetone phosphate acyltransferase (GNPAT)
3. Transport: LPA(21:0/0:0) [Mitochondrial Outer Membrane] => LPA(21:0/0:0) [Endoplasmic Reticulum Membrane]
4. Isopentadecanoyl-CoA + LPA(21:0/0:0) => Coenzyme A + PA(21:0/i-15:0); enzyme: 1-acyl-sn-glycerol-3-phosphate acyltransferase alpha (AGPAT1)
5. Water + PA(21:0/i-15:0) => DG(21:0/i-15:0/0:0) + Phosphate; enzyme: Lipin 1 (LPIN1)
6. Isotetracosanoyl-CoA + DG(21:0/i-15:0/0:0) => Coenzyme A + TG(21:0/i-15:0/i-24:0); enzyme: Diacylglycerol O-acyltransferase 1 (DGAT1)

Linked pathways:
Glycolysis via Dihydroxyacetone phosphate

Proteins:
Glycerol-3-phosphate dehydrogenase [NAD(+)], cytoplasmic (GPD1, Q5EA88); Dihydroxyacetone phosphate acyltransferase (GNPAT, A4IF87); Lipin 1 (LPIN1, E1BPE8); Diacylglycerol O-acyltransferase 1 (DGAT1, Q8MK44); 1-acyl-sn-glycerol-3-phosphate acyltransferase alpha (AGPAT1, Q95JH2)

Metabolites:
Coenzyme A; DG(21:0/i-15:0/0:0); Dihydroxyacetone phosphate; Glycerol 3-phosphate; Heneicosanoyl-CoA; Hydrogen Ion; Isopentadecanoyl-CoA; Isotetracosanoyl-CoA; LPA(21:0/0:0); NAD; NADH; PA(21:0/i-15:0); Phosphate; TG(21:0/i-15:0/i-24:0); Water

References:
PMID 8944226

Pathway: De Novo Triacylglycerol Biosynthesis TG(21:0/i-15:0/i-24:0) (SMP0109723, PW110766)